Organism: Morganella morganii subsp. morganii KT
Category: Metabolite Pathway / Metabolic
Propagated by homology from SMP0653532

## Description
The metabolism of 1-Acyl-sn-glycero-3-phosphoethanolamine compounds represents a tightly coordinated sequence of biosynthetic and degradative processes that connect lipid metabolism with central carbon pathways such as glycolysis. The pathway typically begins with the formation of glycerol 3-phosphate, generated through the NADPH-dependent reduction of dihydroxyacetone phosphate (DHAP) by glycerol-3-phosphate dehydrogenase, linking the lipid pathway to glycolytic intermediates. This glycerol 3-phosphate then serves as a foundational scaffold for phospholipid biosynthesis. In the first acylation step, glycerol-3-phosphate acyltransferase transfers an acyl group from a corresponding acyl-CoA (such as lauroyl-, myristoyl-, or palmitoyl-CoA) to the sn-1 position, producing a lysophosphatidic acid (LysoPA) species. A second acyl chain, typically unsaturated, is added at the sn-2 position by 1-acylglycerol-3-phosphate O-acyltransferase, forming a fully acylated phosphatidic acid (PA). This PA is then activated by CDP-diglyceride synthetase using cytidine triphosphate (CTP) to yield CDP-diacylglycerol (CDP-DG), a key intermediate in the biosynthesis of phospholipids. Through the action of phosphatidylserine synthase, L-serine is incorporated to form phosphatidylserine (PS), which is subsequently decarboxylated by phosphatidylserine decarboxylase to produce phosphatidylethanolamine (PE). This PE can then undergo N-acylation of its ethanolamine headgroup, catalyzed by phospholipase A1, which transfers an additional acyl group (often saturated) from an acyl-CoA to form 1-Acyl-sn-glycero-3-phosphoethanolamine (N-acyl-PE). At this point, the N-acyl-PE molecule may function as a membrane-associated signaling or structural lipid. However, it can also be routed back into central metabolism. Glycerophosphoryl diester phosphodiesterase hydrolyzes the compound to yield 1-acyl-sn-glycerol 3-phosphate, ethanolamine, and a proton. The liberated ethanolamine is further catabolized by ethanolamine ammonia-lyase, which converts it into acetaldehyde and ammonia. Acetaldehyde is then oxidized by acetaldehyde dehydrogenase in the presence of NAD⁺ and Coenzyme A to form acetyl-CoA, a core metabolic intermediate that feeds directly into the TCA cycle or glycolysis via the acetyl-CoA.

Pathway: 2-Acyl-sn-glycero-3-phosphoglycerol (N-C14:0) metabolism (SMP0698706)